Model Exported from COBRA Toolbox (emilpaulitz/PCM): cytokinin biosynthesis
Organism: Arabidopsis thaliana
4 reactions.

1. 2-isopentenyl-diphosphate:AMP delta2-isopentenyltransferase (R04038), EC 2.5.1.27
   Adenosine 5-monophosphate + 2 H+, proton + Dimethylallyl_diphosphate -> Diphosphate, Pyrophosphate + N6-Prenyladenosine 5'-phosphate  (chloroplast)

2. isopentenyladenosine-5'-monophosphate,NADPH---hemoprotein reductase:oxygen oxidoreductase (trans-zeatin-riboside-monophosphate-forming) (R08055), EC 1.14.13.-
   O2, oxygen + H+, proton + [Reduced NADPH---hemoprotein reductase] + N6-Prenyladenosine 5'-phosphate <-> H2O, water + [Oxidized NADPH---hemoprotein reductase] + trans-Zeatin riboside monophosphate  (chloroplast)

3. trans-Zeatin riboside monophosphate dephosphorylation (R08070)
   H2O, water + trans-Zeatin riboside monophosphate <-> Orthophosphate + 2 H+, proton + trans-Zeatin riboside  (chloroplast)

4. trans-zeatin riboside transporter, precursor for zeatin/cytokininin production (Tr_tZrib)
   trans-Zeatin riboside [chloroplast] -> trans-Zeatin riboside [cytosol]